Threonine and Lysine Metabolism in an organism or community that the file does not name
Subsystem of ST32113_grampos_2022gapclosed (jeremymchacon/comets_protocols), a genome-scale metabolic model of an organism or community that the file does not name. It holds 14 reactions and 24 genes.
The model file names no subsystems; reactions are grouped by the subsystem or pathway that their identifiers have in BiGG, VMH, KEGG or MetaCyc, so a group may be only a fragment of its pathway.

reaction | equation | compartment | EC | gene rule | PMID
ASPK: Aspartate kinase | L-Aspartate + ATP ⇌ 4-Phospho-L-aspartate + ADP | cytosol | 2.7.2.4 | ST2845493160 | -
ASAD: Aspartate-semialdehyde dehydrogenase | L-Aspartate 4-semialdehyde + Nicotinamide adenine dinucleotide phosphate + Phosphate ⇌ 4-Phospho-L-aspartate + H+ + Nicotinamide adenine dinucleotide phosphate - reduced | cytosol | 1.2.1.11 | G_ST2845493159 or ST2845495717 | -
ATHRDHr: L-allo-threonine dehydrogenase | L-Allo-threonine + Nicotinamide adenine dinucleotide phosphate ⇌ L-2-Amino-3-oxobutanoate + H+ + Nicotinamide adenine dinucleotide phosphate - reduced | cytosol | 1.1.1.381 | G_ST2845491320 or ST2845492953 | -
HSDy: Homoserine dehydrogenase (NADPH) | L-Homoserine + Nicotinamide adenine dinucleotide phosphate ⇌ L-Aspartate 4-semialdehyde + H+ + Nicotinamide adenine dinucleotide phosphate - reduced | cytosol | 1.1.1.3 | ST2845492127 | -
DHDPS: Dihydrodipicolinate synthase | L-Aspartate 4-semialdehyde + Pyruvate → 2,3-Dihydrodipicolinate + H+ + 2 H2O | cytosol | - | G_ST2845490099 or ST2845490337 or ST2845491611 | -
DHDPRy: Dihydrodipicolinate reductase (NADPH) | 2,3-Dihydrodipicolinate + H+ + Nicotinamide adenine dinucleotide phosphate - reduced → Nicotinamide adenine dinucleotide phosphate + 2,3,4,5-Tetrahydrodipicolinate | cytosol | 1.3.1.26 | ST2845490094 | -
THDPS: Tetrahydrodipicolinate succinylase | H2O + Succinyl-CoA + 2,3,4,5-Tetrahydrodipicolinate → Coenzyme A + N-Succinyl-2-L-amino-6-oxoheptanedioate | cytosol | 2.3.1.117 | G_ST2845491339 or ST2845496396 | -
SDPTA: Succinyldiaminopimelate transaminase | 2-Oxoglutarate + N-Succinyl-LL-2,6-diaminoheptanedioate ⇌ L-Glutamate + N-Succinyl-2-L-amino-6-oxoheptanedioate | cytosol | 2.6.1.17 | G_ST2845492366 or ST2845493206 | -
HSK: Homoserine kinase | ATP + L-Homoserine → ADP + H+ + O-Phospho-L-homoserine | cytosol | 2.7.1.39 | G_ST2845491151 or ST2845492125 | -
THRS: Threonine synthase | H2O + O-Phospho-L-homoserine → Phosphate + L-Threonine | cytosol | 4.2.3.1 | G_ST2845492126 or ST2845496963 | -
SDPDS: Succinyl-diaminopimelate desuccinylase | H2O + N-Succinyl-LL-2,6-diaminoheptanedioate → LL-2,6-Diaminoheptanedioate + Succinate | cytosol | 3.5.1.18 | G_ST2845490718 or ST2845492363 | -
DAPE: Diaminopimelate epimerase | LL-2,6-Diaminoheptanedioate ⇌ Meso-2,6-Diaminoheptanedioate | cytosol | 5.1.1.7 | ST2845490155 | -
DAPDC: Diaminopimelate decarboxylase | Meso-2,6-Diaminoheptanedioate + H+ → CO2 + L-Lysine | cytosol | 4.1.1.20 | G_ST2845492128 or ST2845497069 | -
LYSDC: Lysine decarboxylase | H+ + L-Lysine → 1,5-Diaminopentane + CO2 | cytosol | 4.1.1.18 | ST2845494340 | -